Organism: Homo sapiens
Category: Metabolite Pathway / Metabolic

Summary:
A triglyceride (TG, triacylglycerol, TAG, or triacylglyceride) is an ester derived from glycerol and three fatty acids. Triglycerides are the main constituents of body fat in humans and other animals, as well as vegetable fat. They are also present in the blood to enable the bidirectional transference of adipose fat and blood glucose from the liver, and are a major component of human skin oils. (Wikipedia) De novo biosynthesis of triglycerides is also known as the phosphatidic acid pathway, and it is mainly associated with the liver and adipose tissue. All membrane-localized enzymes are coloured dark green in the image. First, dihydroxyacetone phosphate (or glycerone phosphate) from glycolysis is used by the cytosolic enzyme glycerol-3-phosphate dehydrogenase [NAD(+)] to synthesize sn-glycerol 3-phosphate. Second, the mitochondrial outer membrane enzyme glycerol-3-phosphate acyltransferase esterifies an acyl-group to the sn-1 position of sn-glycerol 3-phosphate to form 1-acyl-sn-glycerol 3-phosphate (lysophosphatidic acid or LPA). The next three steps are localized to the endoplasmic reticulum membrane. The enzyme 1-acyl-sn-glycerol-3-phosphate acyltransferase converts LPA into phosphatidic acid (1,2-diacyl-sn-glycerol 3-phosphate) by esterifying an acyl-group to the sn-2 position of the glycerol backbone. Next, magnesium-dependent phosphatidate phosphatase catalyzes the conversion of phosphatidic acid into diacylglycerol. Last, the enzyme diacylglycerol O-acyltransferase synthesizes triacylglycerol from diacylglycerol and a fatty acyl-CoA.

Reactions:
1. NADH + Dihydroxyacetone phosphate + Hydrogen Ion => NAD + Glycerol 3-phosphate; enzyme: Glycerol-3-phosphate dehydrogenase [NAD(+)], cytoplasmic (GPD1)
2. Docosanoyl-CoA + Glycerol 3-phosphate => Coenzyme A + LPA(22:0/0:0); enzyme: Glycerol-3-phosphate acyltransferase 1, mitochondrial (GPAM)
3. Tetradecanoyl-CoA + LPA(22:0/0:0) => Coenzyme A + PA(22:0/14:0); enzyme: 1-acyl-sn-glycerol-3-phosphate acyltransferase alpha (AGPAT1)
4. Water + PA(22:0/14:0) => DG(22:0/14:0/0:0) + Phosphate; enzyme: Phosphatidate phosphatase LPIN1 (LPIN1)
5. Eicosanoyl-CoA + DG(22:0/14:0/0:0) => Coenzyme A + TG(22:0/14:0/20:0); enzyme: Diacylglycerol O-acyltransferase 1 (DGAT1)

Linked pathways:
Glycolysis via Dihydroxyacetone phosphate

Proteins:
1-acyl-sn-glycerol-3-phosphate acyltransferase alpha (AGPAT1, Q99943); Diacylglycerol O-acyltransferase 1 (DGAT1, O75907); Glycerol-3-phosphate acyltransferase 1, mitochondrial (GPAM, Q9HCL2); Glycerol-3-phosphate dehydrogenase [NAD(+)], cytoplasmic (GPD1, P21695); Phosphatidate phosphatase LPIN1 (LPIN1, Q14693)

Metabolites:
Coenzyme A; DG(22:0/14:0/0:0); Dihydroxyacetone phosphate; Docosanoyl-CoA; Eicosanoyl-CoA; Glycerol 3-phosphate; Hydrogen Ion; LPA(22:0/0:0); NAD; NADH; PA(22:0/14:0); Phosphate; TG(22:0/14:0/20:0); Tetradecanoyl-CoA; Water

References:
PMID 18238778, PMID 21873652, PMID 16214399, PMID 8944226, PMID 24549054, PMID 7772607, PMID 14702039, PMID 17974005

Pathway: De Novo Triacylglycerol Biosynthesis TG(22:0/14:0/20:0) (SMP0026573, PW027448)